Exchange and demand reactions in Clostridium saccharogumia DSM 17460
Subsystem of EMBL GEMs Clostridium saccharogumia DSM 17460, a genome-scale metabolic model of Clostridium saccharogumia DSM 17460. It holds 117 reactions.

Boundary reactions, extracellular space, both ways: D-Glucose; H2O; Meso-2,6-Diaminoheptanedioate; H+; 2-Phosphoglycolate; L-Leucine; L-Alanine; Chloride; 5-Dehydro-D-gluconate; 5-Methylthio-D-ribose; Dextrin; L-Arabinose; L Arabinitol; Acetaldehyde; N-Acetyl-D-glucosamine; Acetate; Choline; Phosphate; Riboflavin; Ammonium; D-Alanyl-D-alanine; L-Asparagine; D-Alanine; L-Glutamine; L-Arginine; Cys-Gly; Maltotriose; D Arabinose; Fe3+; Arbutin; L-Lysine; Potassium; Cellobiose; Methanol; Alpha Methyl D glucoside; Beta Methylglucoside; Benzoate; Calcium; 1,5-Diaminopentane; Cellulose (n=6 repeating units); Citrate; L-Citrulline; Magnesium; Mn2+; Co2+; Zinc; Formate; CO2; Cu2+; O2; L-Glutamate; Deoxyadenosine; 2-Dehydro-3-deoxy-D-gluconate; Ethanolamine; Fe2+; Enterochelin; Fe-enterobactin; Folate; D-Fructose; D-Galactose; Galactitol; D-Glucosamine; D-Gluconate; D-Glucuronate; Glycine betaine; Glycolate; Glycerol; Guanine; Hydrogen sulfide; 4-Hydroxyphenylacetate; Hydroquinone; Hypoxanthine; Isocitrate; Indole 3 acetaldehyde; L-Isoleucine; Lactose; Maltohexaose; D-Mannose 1-phosphate; D-Mannose; 2(alpha-D-Mannosyl)-D-glycerate; Two linked disacharide pentapeptide murein units (uncrosslinked, middle of chain); Two disacharide linked murein units, pentapeptide crosslinked tetrapeptide (A2pm->D-ala) (middle of chain); Two disacharide linked murein units, pentapeptide corsslinked tripeptide (A2pm->A2pm) (middle of chain); Three linked disacharide pentapeptide murein units (uncrosslinked, middle of chain); Three disacharide linked murein units (pentapeptide crosslinked tetrapeptide (A2pm->D-ala) tetrapeptide corsslinked tetrapeptide (A2pm->D-ala)) (middle of chain); Two disacharide linked murein units, tetrapeptide corsslinked tetrapeptide (A2pm->D-ala) (middle of chain); Three disacharide linked murein units (tetrapeptide crosslinked tetrapeptide (A2pm->D-ala) & tetrapeptide corsslinked tetrapeptide (A2pm->D-ala)) (middle of chain); Two linked disacharide pentapeptide and tetrapeptide murein units (uncrosslinked, middle of chain); Two linked disacharide tetrapeptide murein units (uncrosslinked, middle of chain); Two linked disacharide tetrapeptide and tripeptide murein units (uncrosslinked, middle of chain); Two linked disacharide pentapeptide and tripeptide murein units (uncrosslinked, middle of chain); Melibiose; L-Methionine; Undecaprenyl-diphospho-N-acetylmuramoyl-(N-acetylglucosamine)-L-ala-D-glu-meso-2,6-diaminopimeloyl-D-ala-D-ala; Undecaprenyl diphosphate; Nitrite; Nitrate; Undecaprenyl diphosphate galactose-rhamnose-mannose-abequose-acetyl; Phthiocerol dimycocerosate A (Mtb); Pullulan (n=1200 repeat units, alpha-1,4 and alph-1,6 bounds); L-Valine; Raffinose; Spermidine; Urea; Salmochelin-S4-Fe-III; Salmochelin-S4; Sulfur; Sucrose; Sulfoacetate; Trehalose; Undecaprenyl phosphate; Uracil; Xanthine.
Boundary reactions, cytosol, leaves the system: 4-Hydroxy-benzyl alcohol; 5'-deoxyribose; 4-hydroxy-5-methyl-3(2H)-furanone; Lipoate (protein bound).